One subsystem of Nostoc-punctiforme (paromita98/RECONSTRUCTION-OF-GENOME-SCALE-METABOLIC-MODEL), a genome-scale metabolic model of Nostoc punctiforme: 33 reactions and 1 gene.

1. Butanoate:CoA ligase (AMP-forming), EC 6.2.1.3
   ATP + CoA + Butyrate → PPi + H+ + AMP + Butyryl-CoA  (cytosol)
   Genes: NC_010628_1_2510864_2509407

2. Palmitate:CoA ligase (AMP-forming), EC 6.2.1.3
   ATP + CoA + Palmitate → PPi + H+ + AMP + Palmitoyl-CoA  (cytosol)
   Genes: NC_010628_1_2510864_2509407

3. FACOAL140(ISO), EC 6.2.1.3
   ATP + CoA + fa1 → PPi + AMP + fa1coa  (cytosol)
   Genes: NC_010628_1_2510864_2509407

4. FACOAL150(anteiso), EC 6.2.1.3
   ATP + CoA + fa4 → PPi + AMP + fa4coa  (cytosol)
   Genes: NC_010628_1_2510864_2509407

5. FACOAL150(ISO), EC 6.2.1.3
   ATP + CoA + fa3 → PPi + AMP + fa3coa  (cytosol)
   Genes: NC_010628_1_2510864_2509407

6. FACOAL160(ISO), EC 6.2.1.3
   ATP + CoA + fa6 → PPi + AMP + fa6coa  (cytosol)
   Genes: NC_010628_1_2510864_2509407

7. FACOAL170(anteiso), EC 6.2.1.3
   ATP + CoA + fa12 → PPi + AMP + fa12coa  (cytosol)
   Genes: NC_010628_1_2510864_2509407

8. FACOAL170(ISO), EC 6.2.1.3
   ATP + CoA + fa11 → PPi + AMP + fa11coa  (cytosol)
   Genes: NC_010628_1_2510864_2509407

9. acyl-coenzyme A ligase, EC 6.2.1.3
   ATP + CoA + Myristic acid → PPi + H+ + AMP + Myristoyl-CoA  (cytosol)
   Genes: NC_010628_1_2510864_2509407

10. fatty-acid-CoA ligase (decanoate transport via vectoral Co-A coupling), EC 6.2.1.3
   ATP [cytosol] + CoA [cytosol] + H+ [extracellular space] + Decanoate [extracellular space] → PPi [cytosol] + 2 H+ [cytosol] + AMP [cytosol] + Decanoyl-CoA [cytosol]
   Genes: NC_010628_1_2510864_2509407

11. fatty-acid-CoA ligase (dodecanoate transport via vectoral Co-A coupling), EC 6.2.1.3
   ATP [cytosol] + CoA [cytosol] + H+ [extracellular space] + ddca [extracellular space] → PPi [cytosol] + 2 H+ [cytosol] + AMP [cytosol] + Lauroyl-CoA [cytosol]
   Genes: NC_010628_1_2510864_2509407

12. fatty-acid-CoA ligase (tetradecanoate transport via vectoral Co-A coupling), EC 6.2.1.3
   ATP [cytosol] + CoA [cytosol] + H+ [extracellular space] + Myristic acid [extracellular space] → PPi [cytosol] + 2 H+ [cytosol] + AMP [cytosol] + Myristoyl-CoA [cytosol]
   Genes: NC_010628_1_2510864_2509407

13. fatty-acid-CoA ligase (tetradecenoate transport via vectoral Co-A coupling), EC 6.2.1.3
   ATP [cytosol] + CoA [cytosol] + H+ [extracellular space] + tetradecenoate [extracellular space] → PPi [cytosol] + H+ [cytosol] + AMP [cytosol] + Tetradecenoyl-CoA [cytosol]
   Genes: NC_010628_1_2510864_2509407

14. fatty-acid-CoA ligase (hexadecanoate transport via vectoral Co-A coupling), EC 6.2.1.3
   ATP [cytosol] + CoA [cytosol] + H+ [extracellular space] + Palmitate [extracellular space] → PPi [cytosol] + 2 H+ [cytosol] + AMP [cytosol] + Palmitoyl-CoA [cytosol]
   Genes: NC_010628_1_2510864_2509407

15. fatty-acid-CoA ligase (hexadecenoate transport via vectoral Co-A coupling), EC 6.2.1.3
   ATP [cytosol] + CoA [cytosol] + H+ [extracellular space] + hexadecenoate [extracellular space] → PPi [cytosol] + H+ [cytosol] + AMP [cytosol] + Hexadecenoyl-CoA [cytosol]
   Genes: NC_010628_1_2510864_2509407

16. fatty-acid-CoA ligase (octadecanoate transport via vectoral Co-A coupling), EC 6.2.1.3
   ATP [cytosol] + CoA [cytosol] + H+ [extracellular space] + ocdca [extracellular space] → PPi [cytosol] + 2 H+ [cytosol] + AMP [cytosol] + strcoa [cytosol]
   Genes: NC_010628_1_2510864_2509407

17. fatty-acid-CoA ligase (octadecenoate transport via vectoral Co-A coupling), EC 6.2.1.3
   ATP [cytosol] + CoA [cytosol] + H+ [extracellular space] + octadecenoate [extracellular space] → PPi [cytosol] + H+ [cytosol] + AMP [cytosol] + Octadecenoyl-CoA [cytosol]
   Genes: NC_010628_1_2510864_2509407

18. fatty-acid-CoA ligase (hexanoate transport via vectoral Co-A coupling), EC 6.2.1.3
   ATP [cytosol] + CoA [cytosol] + H+ [extracellular space] + Hexanoate [extracellular space] → PPi [cytosol] + 2 H+ [cytosol] + AMP [cytosol] + Hexanoyl-CoA [cytosol]
   Genes: NC_010628_1_2510864_2509407

19. fatty-acid-CoA ligase (octanoate transport via vectoral Co-A coupling), EC 6.2.1.3
   ATP [cytosol] + CoA [cytosol] + H+ [extracellular space] + octanoate [extracellular space] → PPi [cytosol] + 2 H+ [cytosol] + AMP [cytosol] + Octanoyl-CoA [cytosol]
   Genes: NC_010628_1_2510864_2509407

20. octanoyl-CoA ligase, EC 6.2.1.3
   ATP + CoA + octanoate → PPi + H+ + AMP + Octanoyl-CoA  (cytosol)
   Genes: NC_010628_1_2510864_2509407

21. fatty-acid--CoA ligase (octadecynoate), EC 6.2.1.3
   ATP + CoA + octadecynoate → PPi + AMP + Octadecynoyl-CoA  (cytosol)
   Genes: NC_010628_1_2510864_2509407

22. acyl-coenzyme A ligase, EC 6.2.1.3
   ATP + CoA + ocdca → PPi + H+ + AMP + strcoa  (cytosol)
   Genes: NC_010628_1_2510864_2509407

23. acyl-coenzyme A ligase, EC 6.2.1.3
   ATP + CoA + ddca → PPi + H+ + AMP + Lauroyl-CoA  (cytosol)
   Genes: NC_010628_1_2510864_2509407

24. fatty-acid--CoA ligase (decanoate), peroxisomal, EC 6.2.1.3
   ATP + CoA + Decanoate → PPi + H+ + AMP + Decanoyl-CoA  (cytosol)
   Genes: NC_010628_1_2510864_2509407

25. fatty-acid--CoA ligase (Iso-C16:1), EC 6.2.1.3
   ATP + CoA + Fatty acid (Iso-C16:1) ⇌ PPi + H+ + AMP + Iso-C16:1 CoA  (cytosol)
   Genes: NC_010628_1_2510864_2509407

26. fatty-acid--CoA ligase (anteiso-C17:1), EC 6.2.1.3
   ATP + CoA + Fatty acid (Anteiso-C17:1) ⇌ PPi + H+ + AMP + Anteiso-C17:1 CoA  (cytosol)
   Genes: NC_010628_1_2510864_2509407

27. fatty-acid--CoA ligase (Iso-C17:1), EC 6.2.1.3
   ATP + CoA + Fatty acid (Iso-C17:1) ⇌ PPi + H+ + AMP + Iso-C17:1 CoA  (cytosol)
   Genes: NC_010628_1_2510864_2509407

28. fatty-acid--CoA ligase (Iso-C14:0), EC 6.2.1.3
   ATP + CoA + fa1 → PPi + AMP + Iso-C14:0 CoA  (cytosol)
   Genes: NC_010628_1_2510864_2509407

29. fatty-acid--CoA ligase (anteiso-C15:0), EC 6.2.1.3
   ATP + CoA + fa4 → PPi + AMP + Anteiso-C15:0 CoA  (cytosol)
   Genes: NC_010628_1_2510864_2509407

30. fatty-acid--CoA ligase (Iso-C15:0), EC 6.2.1.3
   ATP + CoA + fa3 → PPi + AMP + Iso-C15:0 CoA  (cytosol)
   Genes: NC_010628_1_2510864_2509407

31. fatty-acid--CoA ligase (Iso-C16:0), EC 6.2.1.3
   ATP + CoA + fa6 → PPi + AMP + Iso-C16:0 CoA  (cytosol)
   Genes: NC_010628_1_2510864_2509407

32. fatty-acid--CoA ligase (Iso-C17:0), EC 6.2.1.3
   ATP + CoA + fa11 → PPi + AMP + Iso-C17:0 CoA  (cytosol)
   Genes: NC_010628_1_2510864_2509407

33. acyl coa transferase (c18:1(c9)), EC 6.2.1.3
   ATP + CoA + Oleate → PPi + H+ + AMP + cis-octadec-9-enoyl-coa  (cytosol)
   Genes: NC_010628_1_2510864_2509407

Subsystem: wax esters biosynthesis II